Phospholipid Biosynthesis CL(14:0/16:1(9Z)/14:0/19:0cycw7) (SMP0611698)

Organism: Yersinia bercovieri ATCC 43970
Category: Metabolite Pathway / Metabolic
Propagated by homology from SMP0001057

Summary:
Phospholipids are membrane components in E. coli. The major phospholipids of E. coli are phosphatidylethanolamine, phosphatidylglycerol, and cardiolipin. All phospholipids contain sn-glycerol-3-phosphate esterified with fatty acids at the sn-1 and sn-2 positions. The reaction starts from a glycerone phosphate (dihydroxyacetone phosphate) produced in glycolysis. The glycerone phosphate is transformed into an sn-glycerol 3-phosphate (glycerol 3 phosphate) by NADPH-driven glycerol-3-phosphate dehydrogenase. sn-Glycerol 3-phosphate is transformed to a 1-acyl-sn-glycerol 3-phosphate (lysophosphatidic acid). This can be achieved by an sn-glycerol-3-phosphate acyltransferase that interacts either with a long-chain acyl-CoA or with an acyl-[acp]. The 1-acyl-sn-glycerol 3-phosphate is transformed into a 1,2-diacyl-sn-glycerol 3-phosphate (phosphatidic acid) through a 1-acylglycerol-3-phosphate O-acyltransferase. This compound is then converted into a CPD-diacylglycerol through a CTP phosphatidate cytididyltransferase. CPD-diacylglycerol can be transformed either into an L-1-phosphatidylserine or an L-1-phosphatidylglycerol-phosphate through a phosphatidylserine synthase or a phosphatidylglycerophosphate synthase, respectively. The L-1-phosphatidylserine transforms into L-1-phosphatidylethanolamine through a phosphatidylserine decarboxylase. On the other hand, L-1-phosphatidylglycerol-phosphate gets transformed into an L-1-phosphatidyl-glycerol through a phosphatidylglycerophosphatase. These 2 products combine to produce a cardiolipin and an ethanolamine. The L-1 phosphatidyl-glycerol can also interact with cardiolipin synthase resulting in a glycerol and a cardiolipin.